Cardiolipin Biosynthesis CL(18:1(9Z)/18:0/18:1(9Z)/18:1(11Z)) (SMP0079153, PW080169)

Organism: Bos taurus
Category: Metabolic

Summary:
Cardiolipin (CL) is an important component of the inner mitochondrial membrane where it constitutes about 20% of the total lipid composition. It is essential for the optimal function of numerous enzymes that are involved in mitochondrial energy metabolism. (Wikipedia) Cardiolipin biosynthesis occurs mainly in the mitochondria, but there also exists an alternative synthesis route for CDP-diacylglycerol that takes place in the endoplasmic reticulum. This second route may supplement this pathway. All membrane-localized enzymes are coloured dark green in the image. First, dihydroxyacetone phosphate (or glycerone phosphate) from glycolysis is used by the cytosolic enzyme glycerol-3-phosphate dehydrogenase [NAD(+)] to synthesize sn-glycerol 3-phosphate. Second, the mitochondrial outer membrane enzyme glycerol-3-phosphate acyltransferase esterifies an acyl-group to the sn-1 position of sn-glycerol 3-phosphate to form 1-acyl-sn-glycerol 3-phosphate (lysophosphatidic acid or LPA). Third, the enzyme 1-acyl-sn-glycerol-3-phosphate acyltransferase converts LPA into phosphatidic acid (PA or 1,2-diacyl-sn-glycerol 3-phosphate) by esterifying an acyl-group to the sn-2 position of the glycerol backbone. PA is then transferred to the inner mitochondrial membrane to continue cardiolipin synthesis. Fourth, magnesium-dependent phosphatidate cytidylyltransferase catalyzes the conversion of PA into CDP-diacylglycerol. Fifth, CDP-diacylglycerol--glycerol-3-phosphate 3-phosphatidyltransferase synthesizes phosphatidylglycerophosphate (PGP). Sixth, phosphatidylglycerophosphatase and protein-tyrosine phosphatase dephosphorylates PGP to form phosphatidylglycerol (PG). Last, cardiolipin synthase catalyzes the synthesis of cardiolipin by transferring a phosphatidyl group from a second CDP-diacylglycerol to PG. It requires a divalent metal cation cofactor.

Reactions:
1. NADH + Dihydroxyacetone phosphate + Hydrogen Ion => NAD + Glycerol 3-phosphate; catalysed by Glycerol-3-phosphate dehydrogenase [NAD(+)], cytoplasmic (GPD1)
2. Oleoyl-CoA + Glycerol 3-phosphate => Coenzyme A + LPA(18:1(9Z)/0:0); catalysed by Dihydroxyacetone phosphate acyltransferase (GNPAT)
3. LPA(18:1(9Z)/0:0) + Stearoyl-CoA => Coenzyme A + PA(18:1(9Z)/18:0); catalysed by 1-acyl-sn-glycerol-3-phosphate acyltransferase delta (AGPAT4)
4. Transport: PA(18:1(9Z)/18:0) [Mitochondrial Outer Membrane] => PA(18:1(9Z)/18:0) [Mitochondrial Inner Membrane]
5. Cytidine triphosphate + PA(18:1(9Z)/18:0) => CDP-DG(18:1(9Z)/18:0) + Pyrophosphate; catalysed by Phosphatidate cytidylyltransferase 2 (CDS2); EC 2.7.7.41
6. CDP-DG(18:1(9Z)/18:0) + Glycerol 3-phosphate => Cytidine monophosphate + PGP(18:1(9Z)/18:0); catalysed by CDP-diacylglycerol--glycerol-3-phosphate 3-phosphatidyltransferase, mitochondrial (PGS1); EC 2.7.8.5
7. Water + PGP(18:1(9Z)/18:0) => PG(18:1(9Z)/18:0) + Phosphate; catalysed by Protein tyrosine phosphatase, mitochondrial 1 (PTPMT1)
8. CDP-DG(18:1(9Z)/18:1(11Z)) + PG(18:1(9Z)/18:0) => CL(18:1(9Z)/18:0/18:1(9Z)/18:1(11Z)) + Cytidine monophosphate; catalysed by CRLS1 protein (CRLS1)

Linked pathways:
Glycolysis via Dihydroxyacetone phosphate

Proteins:
Glycerol-3-phosphate dehydrogenase [NAD(+)], cytoplasmic (GPD1, Q5EA88); Phosphatidate cytidylyltransferase 2 (CDS2, A0JNC1); Dihydroxyacetone phosphate acyltransferase (GNPAT, A4IF87); CDP-diacylglycerol--glycerol-3-phosphate 3-phosphatidyltransferase, mitochondrial (PGS1, Q2KJ28); CRLS1 protein (CRLS1, A5PJS7); Protein tyrosine phosphatase, mitochondrial 1 (PTPMT1, Q2NKZ7); 1-acyl-sn-glycerol-3-phosphate acyltransferase delta (AGPAT4, Q5E9R2)

Metabolites:
CDP-DG(18:1(9Z)/18:0); CDP-DG(18:1(9Z)/18:1(11Z)); CL(18:1(9Z)/18:0/18:1(9Z)/18:1(11Z)); Coenzyme A; Cytidine monophosphate; Cytidine triphosphate; Dihydroxyacetone phosphate; Glycerol 3-phosphate; Hydrogen Ion; LPA(18:1(9Z)/0:0); NAD; NADH; Oleoyl-CoA; PA(18:1(9Z)/18:0); PG(18:1(9Z)/18:0); PGP(18:1(9Z)/18:0); Phosphate; Pyrophosphate; Stearoyl-CoA; Water